UMP biosynthesis III in an organism or community that the file does not name
Subsystem of L_lactis_310 (DriesClose/Validation-PaRMMoSaHN), a genome-scale metabolic model of an organism or community that the file does not name. It holds 8 reactions and 6 genes.

1. hydrogen-carbonate:L-glutamine amido-ligase (ADP-forming, carbamate-phosphorylating), EC 6.3.5.5, 2.7.2.9
   H2O + 2 ATP + L-Glutamine + H2CO3 → Phosphate + 2 H+ + 2 ADP + L-Glutamate + Carbamoylphosphate  (cytosol)
   Genes: MAHDIM_07725 and MAHDIM_09030
   KEGG R00575; MetaNetX MNXR96485

2. Carbamoyl-phosphate:L-aspartate carbamoyltransferase, EC 2.1.3.2
   Carbamoylphosphate + L-Aspartate ⇌ Phosphate + H+ + N-Carbamoyl-L-aspartate  (cytosol)
   KEGG R01397; MetaNetX MNXR96080

3. (S)-Dihydroorotate amidohydrolase, EC 3.5.2.3
   H2O + S-Dihydroorotate ⇌ H+ + N-Carbamoyl-L-aspartate  (cytosol)
   Genes: MAHDIM_06145
   KEGG R01993; MetaNetX MNXR97428

4. (S)-dihydroorotate:NAD+ oxidoreductase, EC 1.3.1.14
   NAD + S-Dihydroorotate → H+ + NADH + Orotate  (cytosol)
   Genes: MAHDIM_07655
   KEGG R01869; MetaNetX MNXR97424

5. Orotidine-5'-phosphate:diphosphate phospho-alpha-D-ribosyl-transferase, EC 2.4.2.10
   PRPP + Orotate → PPi + H+ + Orotidylic acid  (cytosol)
   Genes: MAHDIM_06140
   KEGG R01870; MetaNetX MNXR102231

6. orotidine-5'-phosphate carboxy-lyase (UMP-forming), EC 4.1.1.23
   H+ + Orotidylic acid → CO2 + UMP  (cytosol)
   Genes: MAHDIM_07645
   KEGG R00965; MetaNetX MNXR102190

7. rxn07456, EC 6.3.5.5, 2.7.2.9
   2 ATP + NH3 + H2CO3 → Phosphate + 2 H+ + 2 ADP + Carbamoylphosphate  (cytosol)
   Genes: MAHDIM_07725 and MAHDIM_09030
   KEGG R07641; MetaNetX MNXR96486

8. 5-fluorouridine monophosphate:diphosphate phospho-alpha-D-ribosyl-transferase, EC 2.4.2.10
   PRPP + 5-FU → PPi + 5-Fluorouridine monophosphate  (cytosol)
   Genes: MAHDIM_06140
   KEGG R08231; MetaNetX MNXR95071

Genes: MAHDIM_07725, MAHDIM_09030, MAHDIM_07645, MAHDIM_07655, MAHDIM_06140, MAHDIM_06145